4-amino-2-methyl-5-diphosphomethylpyrimidine biosynthesis in an organism or community that the file does not name
Subsystem of GCA_025148125.1 (dienerlab/2026_strain_course), a genome-scale metabolic model of an organism or community that the file does not name. It holds 3 reactions and 3 genes.

1. 4-amino-2-methyl-5-phosphomethylpyrimidine synthetase (rxn08131_c0), EC 4.1.99.17
   H2O + NAD + AIR → 4 H+ + 2 Formate + NADH + 4-Amino-5-phosphomethyl-2-methylpyrimidine  (cytosol)
   Genes: CP102267_1_214

2. ATP:4-amino-2-methyl-5-phosphomethylpyrimidine phosphotransferase (rxn03108_c0), EC 2.7.4.7
   H+ + ATP + 4-Amino-5-phosphomethyl-2-methylpyrimidine ⇌ ADP + 4-Amino-2-methyl-5-diphosphomethylpyrimidine  (cytosol)
   Genes: CP102267_1_1875 or CP102267_1_627

3. thiC (gene name) (rxn20643_c0), EC 4.1.99.17
   S-Adenosyl-L-methionine + AIR → 2 H+ + Formate + L-Methionine + 4-Amino-5-phosphomethyl-2-methylpyrimidine + 5'-Deoxyadenosine + CO  (cytosol)
   Genes: CP102267_1_214

Genes: CP102267_1_1875, CP102267_1_627, CP102267_1_214